# Sulfur cycle - Rhodovastum atsumiense
KEGG pathway rap01320
Organism: Rhodovastum atsumiense (Prokaryotes > Bacteria > Alphaproteobacteria > Rhodovastum)
Genes are placed on KEGG's reference pathway by orthology. The organism may not use every step.
Class: Pathway map

Assimilatory sulfate reduction, sulfate => H2S (module M00176, complete in this genome)
1. Sulfate => Adenylyl sulfate. ATP + Sulfate <=> Diphosphate + Adenylyl sulfate (R00529, EC 2.7.7.4). Catalysed by bifunctional enzyme CysN/CysC: RHOA_4194, nodQ (RHOA_5597); sulfate adenylyltransferase subunit 2: cysD (RHOA_4195), cysD (RHOA_5598).
2. Adenylyl sulfate => 3'-Phosphoadenylyl sulfate. ATP + Adenylyl sulfate <=> ADP + 3'-Phosphoadenylyl sulfate (R00509, EC 2.7.1.25). Catalysed by bifunctional enzyme CysN/CysC: RHOA_4194, nodQ.
3. 3'-Phosphoadenylyl sulfate => Sulfite. Thioredoxin + 3'-Phosphoadenylyl sulfate <=> Thioredoxin disulfide + Sulfite + Adenosine 3',5'-bisphosphate (R02021, EC 1.8.4.8). Catalysed by phosphoadenosine phosphosulfate reductase: cysH (RHOA_4196), cysH (RHOA_5599).
4. Sulfite => Hydrogen sulfide. Hydrogen sulfide + 3 NADP+ + 3 H2O <=> Sulfite + 3 NADPH + 3 H+ (R00858, EC 1.8.1.2). Catalysed by sulfite reductase (NADPH) flavoprotein alpha-component: RHOA_3804. Alternatively: Hydrogen sulfide + 6 Oxidized ferredoxin + 3 H2O <=> Sulfite + 6 Reduced ferredoxin + 6 H+ (R00859, EC 1.8.7.1). Catalysed by sulfite reductase (ferredoxin): cysI (RHOA_5510).

Further reactions
Hydrogen sulfide => L-Cysteine. O-Acetyl-L-serine + Hydrogen sulfide <=> L-Cysteine + Acetate (R00897, EC 2.5.1.47). Catalysed by cysteine synthase: cysK (RHOA_0639), RHOA_0643, cysK (RHOA_1396).
Links Tetrathionate and Thiosulfate. Tetrathionate + 2 e- <=> 2 Thiosulfate (R10150). Catalysed by tetrathionate reductase subunit A: RHOA_5694; tetrathionate reductase subunit B: ttrB (RHOA_5692); tetrathionate reductase subunit C: RHOA_5693.

Modules complete in this genome
Cysteine biosynthesis, serine => cysteine (M00021)
Assimilatory sulfate reduction, sulfate => H2S (M00176)
